Xenobiotics metabolism in Staphylococcus hominis subsp hominis ZBW5
Subsystem of AGORA2 Staphylococcus hominis subsp hominis ZBW5, a genome-scale metabolic model of Staphylococcus hominis subsp hominis ZBW5, version 2.01. It holds 33 reactions and 31 genes.

- Aldophosphamide + H+ + NADH ⇌ Alcophosphamide + NAD+ in the cytosol. alcophosphamide:NAD+ oxidoreductase, encoded by WP_017175378.1 or WP_017174783.1 or WP_017175067.1.
- 1,4-Benzenedicarboxylic acid + H+ + NADH + O2 → (3S,4R)-3,4-Dihydroxycyclohexa-1,5-diene-1,4-dicarboxylate + NAD+ in the cytosol. benzene-1,4-dicarboxylate, NADH:oxygen oxidoreductase, encoded by WP_017175774.1.
- H2O + NAD+ + o-Formylbenzoic acid ⇌ 2 H+ + NADH + Phthalate in the cytosol. 2-carboxybenzaldehyde dehydrogenase, encoded by A11W_RS0101060 or WP_017174705.1.
- Acetyl-CoA + Chloramphenicol ⇌ Chloramphenicol 3-acetate + CoA in the cytosol. Acetyl-CoA:chloramphenicol O3-acetyltransferase, encoded by A11W_RS0106780 or WP_017175617.1.
- cis-3-Chloro-2-propene-1-ol + NAD+ ⇌ cis-3-Chloroallyl aldehyde + H+ + NADH in the cytosol. cis-3-Chloro-2-propene-1-ol:NAD+ oxidoreductase, encoded by WP_017175067.1 or WP_017174783.1 or WP_017175378.1.
- Cyclopropylmelamine + H2O + H+ ⇌ N-Cyclopropylammeline + Ammonium in the cytosol. Cyromazine hydrolase, encoded by A11W_RS0110400.
- N-Cyclopropylammeline + H2O + H+ ⇌ N-Cyclopropylammelide + Ammonium in the cytosol. N-Cyclopropylammeline Hydrolase, encoded by A11W_RS0110400.
- N-Cyclopropylammelide + H2O + H+ ⇌ Cyanuric acid + Cyclopropylamine in the cytosol. N-Cyclopropylammelide Hydrolase, encoded by A11W_RS0110400.
- 3,4-Dichloroaniline + Malonyl-CoA ⇌ N-(3,4-Dichlorophenyl)-malonamate + CoA in the cytosol. Malonyl-CoA:3,4-dichloroaniline N-malonyltransferase, encoded by A11W_RS0106015.
- Dichloromethane + H2O ⇌ 2 Hydrochloric Acid + formaldehyde in the cytosol. Dichloromethane chloride-lyase (chloride-hydrolysing), encoded by WP_017175812.1 or A11W_RS0107965.
- formaldehyde + Mycothiol + NAD+ ⇌ H+ + NADH + S-Formylmycothiol in the cytosol. formaldehyde:NAD+ oxidoreductase (mycothiol-formylating), encoded by A11W_RS0101060 or WP_017174705.1.
- 5,6-Dihydro-5-fluorouracil + H2O ⇌ alpha-Fluoro-beta-ureidopropionic acid + H+ in the cytosol. 5,6-dihydro-5-fluorouracil amidohydrolase, encoded by A11W_RS0102875 or A11W_RS0105840.
- 5-Deoxy-5-fluorocytidine + H2O + H+ ⇌ 5-Deoxy-5-fluorouridine + Ammonium in the cytosol. 5-deoxy-5-fluorocytidine aminohydrolase, encoded by A11W_RS0107725.
- 5-Fluorodeoxyuridine + ATP ⇌ 5-Fluorodeoxyuridine monophosphate + ADP in the cytosol. ATP:5-fluorodeoxyuridine 5-phosphotransferase, encoded by WP_017175449.1.
- 5-Fluorouracil + H+ + 5-Phospho-alpha-D-ribose 1-diphosphate ⇌ 5-Fluorouridine monophosphate + Diphosphate in the cytosol. 5-fluorouridine monophosphate:diphosphate phospho-alpha-D-ribosyl-transferase, encoded by A11W_RS0107690 or WP_017175768.1.
- ATP + Guanidinoethyl methyl phosphate ⇌ ADP + H+ + N-Phosphoguanidinoethyl methyl phosphate in the cytosol. ATP:guanidinoethyyl-methyl-phosphate phosphotransferase, encoded by A11W_RS0103010.
- H2O + 2-(2-Hydroxyphenyl)benzenesulfinate ⇌ 2-Hydroxybiphenyl + H+ + Sulfite in the cytosol. 2-hydroxybiphenyl-2-sulfinate sulfohydrolase, encoded by WP_017176265.1.
- Chloral Hydrate + H+ + NADH → Trichloroethanol + H2O + NAD+ in the cytosol. Trichloroethanol:NAD+ Oxidoreductase (EC 1.1.1.1), encoded by WP_017174783.1 or WP_017175067.1 or WP_017175378.1.
- 2-Hydroxy-4-hydroxymethyl-benzaldehyde + H2O + NAD+ ⇌ 4-Hydroxymethylsalicylate + 2 H+ + NADH in the cytosol. 4-Hydroxymethylsalicylaldehyde: NAD+ Oxidoreductase, encoded by A11W_RS0101060 or WP_017174705.1.
- 1-Hydroxy-2-naphthaldehyde + H2O + NAD+ ⇌ 1-Hydroxy-2-naphthoate + 2 H+ + NADH in the cytosol. 1-Hydroxy-2-naphthaldehyde: NAD+ Oxidoreductase, encoded by WP_017174705.1 or A11W_RS0101060.
- 4-Hydroxy-5-phenyltetrahydro-1,3-oxazin-2-one + NAD+ ⇌ 5-Phenyl-1,3-oxazinane-2,4-dione + H+ + NADH in the cytosol. 4-hydroxy-5-phenyltetrahydro-1,3-oxazin-2-one:NAD+ oxidoreductase, encoded by WP_017175067.1 or WP_017174783.1 or WP_017175378.1.
- ATP + Deoxy-5-methylcytidylate ⇌ 5-Methyldeoxycytidine diphosphate + ADP in the cytosol. ATP:5-methyldeoxycytidine-5-phosphate phosphotransferase, encoded by WP_017174602.1.
- H2O + 2-Hydroxy-3-methylbenzaldehyde + NAD+ ⇌ 3-Methylsalicylate + 2 H+ + NADH in the cytosol. 3-Methylsalicylaldehyde: NAD+ Oxidoreductase, encoded by WP_017174705.1 or A11W_RS0101060.
- 1-Naphthaldehyde + H2O + NAD+ ⇌ alpha-Naphthoic acid + 2 H+ + NADH in the cytosol. 1-Naphthaldehyde: NAD+ Oxidoreductase, encoded by A11W_RS0101060 or WP_017174705.1.
- 2-Naphthaldehyde + H2O + NAD+ ⇌ beta-Naphthoic acid + 2 H+ + NADH in the cytosol. 2-Naphthaldehyde: NAD+ Oxidoreductase, encoded by WP_017174705.1 or A11W_RS0101060.
- H2O + Penicillin ⇌ H+ + Penicilloic acid in the cytosol. Penicillin hydrolase, encoded by A11W_RS0105840 or A11W_RS0102875.
- H2O + Pentanamide ⇌ Valeric Acid + Ammonium in the cytosol. Pentanamide amidohydrolase, encoded by WP_017175957.1 or WP_017175956.1 or WP_017176187.1 or WP_017176186.1.
- H2O + Penicillin G → Benzylpenicilloic acid + H+ in the cytosol. Penicillin G Hydrolase, encoded by A11W_RS0105840 or A11W_RS0102875.
- 2-Phenyl-1,3-propanediol monocarbamate + NAD+ ⇌ 3-Carbamoyl-2-phenylpropionaldehyde + H+ + NADH in the cytosol. 2-phenyl-1,3-propanediol monocarbamate:NAD+ oxidoreductase, encoded by WP_017174783.1 or WP_017175067.1 or WP_017175378.1.
- ATP + Streptomycin ⇌ ADP + Streptomycin 6-phosphate in the cytosol. ATP:streptomycin 6-phosphotransferase, encoded by A11W_RS0104990 or A11W_RS0104985.
- NAD+ + trans-3-Chloro-2-propene-1-ol ⇌ H+ + NADH + trans-3-Chloroallyl aldehyde in the cytosol. trans-3-Chloro-2-propene-1-ol:NAD+ oxidoreductase, encoded by WP_017174783.1 or WP_017175067.1 or WP_017175378.1.
- 6-Thioinosine 5-monophosphate + H2O + NAD+ ⇌ 6-Thioxanthine 5-monophosphate + H+ + NADH in the cytosol. 6-thioinosine 5-monophosphate:NAD+ oxidoreductase, encoded by WP_017175182.1.
- ATP + Viomycin ⇌ ADP + H+ + O-Phosphoviomycin in the cytosol. ATP:viomycin O-phosphotransferase, encoded by WP_017175239.1 or WP_029376821.1 or A11W_RS0110495.